Diacylglycerol O-acyltransferase 1 (DGA1, UniProt Q08650) (part 3 of 3)

Organism: Saccharomyces cerevisiae S288C

Reactions catalysed
Oleoyl-CoA + DG(12:0/14:0/0:0) => Coenzyme A + TG(12:0/14:0/18:1(9Z))
Stearoyl-CoA + DG(12:0/14:1(9Z)/0:0) => Coenzyme A + TG(12:0/14:1(9Z)/18:0)
Palmitoleyl-CoA + DG(12:0/16:0/0:0) => Coenzyme A + TG(12:0/16:0/16:1(9Z))
Palmitoleyl-CoA + DG(14:0/14:0/0:0) => Coenzyme A + TG(14:0/14:0/16:1(9Z))
Palmityl-CoA + DG(14:0/14:1(9Z)/0:0) => Coenzyme A + TG(14:0/14:1(9Z)/16:0)
(9Z)-Pentadecenoyl-CoA + DG(14:0/15:0/0:0) => Coenzyme A + TG(14:0/15:0/15:1(9Z))
Pentadecanoyl-CoA + DG(14:1(9Z)/15:0/0:0) => Coenzyme A + TG(14:1(9Z)/15:0/15:0)
Paullinoyl-CoA + DG(10:0/14:1(9Z)/0:0) => Coenzyme A + TG(10:0/14:1(9Z)/20:1(13Z))
Oleoyl-CoA + DG(10:0/16:1(9Z)/0:0) => Coenzyme A + TG(10:0/16:1(9Z)/18:1(9Z))
Oleoyl-CoA + DG(12:0/14:1(9Z)/0:0) => Coenzyme A + TG(12:0/14:1(9Z)/18:1(9Z))
Palmitoleyl-CoA + DG(12:0/16:1(9Z)/0:0) => Coenzyme A + TG(12:0/16:1(9Z)/16:1(9Z))
Palmitoleyl-CoA + DG(14:0/14:1(9Z)/0:0) => Coenzyme A + TG(14:0/14:1(9Z)/16:1(9Z))
(9Z)-Pentadecenoyl-CoA + DG(14:0/15:1(9Z)/0:0) => Coenzyme A + TG(14:0/15:1(9Z)/15:1(9Z))
Palmityl-CoA + DG(14:1(9Z)/14:1(9Z)/0:0) => Coenzyme A + TG(14:1(9Z)/14:1(9Z)/16:0)
(9Z)-Pentadecenoyl-CoA + DG(14:1(9Z)/15:0/0:0) => Coenzyme A + TG(14:1(9Z)/15:0/15:1(9Z))
Pentacosanoyl-CoA + DG(10:0/10:0/0:0) => Coenzyme A + TG(10:0/10:0/25:0)
Eicosanoyl-CoA + DG(10:0/15:0/0:0) => Coenzyme A + TG(10:0/15:0/20:0)
Stearoyl-CoA + DG(12:0/15:0/0:0) => Coenzyme A + TG(12:0/15:0/18:0)
Palmityl-CoA + DG(14:0/15:0/0:0) => Coenzyme A + TG(14:0/15:0/16:0)
Pentadecanoyl-CoA + DG(15:0/15:0/0:0) => Coenzyme A + TG(15:0/15:0/15:0)
(15Z)-Pentacosenoyl-CoA + DG(10:0/10:0/0:0) => Coenzyme A + TG(10:0/10:0/25:1(15Z))
(9Z)-Tricosenoyl-CoA + DG(10:0/12:0/0:0) => Coenzyme A + TG(10:0/12:0/23:1(9Z))
Paullinoyl-CoA + DG(10:0/15:0/0:0) => Coenzyme A + TG(10:0/15:0/20:1(13Z))
Eicosanoyl-CoA + DG(10:0/15:1(9Z)/0:0) => Coenzyme A + TG(10:0/15:1(9Z)/20:0)
Oleoyl-CoA + DG(12:0/15:0/0:0) => Coenzyme A + TG(12:0/15:0/18:1(9Z))
Stearoyl-CoA + DG(12:0/15:1(9Z)/0:0) => Coenzyme A + TG(12:0/15:1(9Z)/18:0)
Palmitoleyl-CoA + DG(14:0/15:0/0:0) => Coenzyme A + TG(14:0/15:0/16:1(9Z))
Palmityl-CoA + DG(14:0/15:1(9Z)/0:0) => Coenzyme A + TG(14:0/15:1(9Z)/16:0)
Palmityl-CoA + DG(14:1(9Z)/15:0/0:0) => Coenzyme A + TG(14:1(9Z)/15:0/16:0)
(9Z)-Pentadecenoyl-CoA + DG(15:0/15:0/0:0) => Coenzyme A + TG(15:0/15:0/15:1(9Z))
Paullinoyl-CoA + DG(10:0/15:1(9Z)/0:0) => Coenzyme A + TG(10:0/15:1(9Z)/20:1(13Z))
Oleoyl-CoA + DG(12:0/15:1(9Z)/0:0) => Coenzyme A + TG(12:0/15:1(9Z)/18:1(9Z))
Palmitoleyl-CoA + DG(14:0/15:1(9Z)/0:0) => Coenzyme A + TG(14:0/15:1(9Z)/16:1(9Z))
Palmitoleyl-CoA + DG(14:1(9Z)/15:0/0:0) => Coenzyme A + TG(14:1(9Z)/15:0/16:1(9Z))
Palmityl-CoA + DG(14:1(9Z)/15:1(9Z)/0:0) => Coenzyme A + TG(14:1(9Z)/15:1(9Z)/16:0)
(9Z)-Pentadecenoyl-CoA + DG(15:0/15:1(9Z)/0:0) => Coenzyme A + TG(15:0/15:1(9Z)/15:1(9Z))
Palmitoleyl-CoA + DG(14:1(9Z)/15:1(9Z)/0:0) => Coenzyme A + TG(14:1(9Z)/15:1(9Z)/16:1(9Z))
(9Z)-Pentadecenoyl-CoA + DG(15:1(9Z)/15:1(9Z)/0:0) => Coenzyme A + TG(15:1(9Z)/15:1(9Z)/15:1(9Z))
Hexacosanoyl-CoA  + DG(10:0/10:0/0:0) => Coenzyme A + TG(10:0/10:0/26:0)
Tetracosanoyl-CoA   + DG(10:0/12:0/0:0) => Coenzyme A + TG(10:0/12:0/24:0)
Docosanoyl-CoA + DG(10:0/14:0/0:0) => Coenzyme A + TG(10:0/14:0/22:0)
Eicosanoyl-CoA + DG(10:0/16:0/0:0) => Coenzyme A + TG(10:0/16:0/20:0)
Stearoyl-CoA + DG(10:0/18:0/0:0) => Coenzyme A + TG(10:0/18:0/18:0)
Docosanoyl-CoA + DG(12:0/12:0/0:0) => Coenzyme A + TG(12:0/12:0/22:0)
Eicosanoyl-CoA + DG(12:0/14:0/0:0) => Coenzyme A + TG(12:0/14:0/20:0)
Stearoyl-CoA + DG(12:0/16:0/0:0) => Coenzyme A + TG(12:0/16:0/18:0)
Stearoyl-CoA + DG(14:0/14:0/0:0) => Coenzyme A + TG(14:0/14:0/18:0)
Palmityl-CoA + DG(14:0/16:0/0:0) => Coenzyme A + TG(14:0/16:0/16:0)
Palmityl-CoA + DG(15:0/15:0/0:0) => Coenzyme A + TG(15:0/15:0/16:0)
(5Z)-Hexacosenoyl-CoA + DG(10:0/10:0/0:0) => Coenzyme A + TG(10:0/10:0/26:1(5Z))
Nervonoyl-CoA + DG(10:0/12:0/0:0) => Coenzyme A + TG(10:0/12:0/24:1(15Z))
Erucoyl-CoA + DG(10:0/14:0/0:0) => Coenzyme A + TG(10:0/14:0/22:1(13Z))
Docosanoyl-CoA + DG(10:0/14:1(9Z)/0:0) => Coenzyme A + TG(10:0/14:1(9Z)/22:0)
Paullinoyl-CoA + DG(10:0/16:0/0:0) => Coenzyme A + TG(10:0/16:0/20:1(13Z))
Eicosanoyl-CoA + DG(10:0/16:1(9Z)/0:0) => Coenzyme A + TG(10:0/16:1(9Z)/20:0)
Oleoyl-CoA + DG(10:0/18:0/0:0) => Coenzyme A + TG(10:0/18:0/18:1(9Z))
Erucoyl-CoA + DG(12:0/12:0/0:0) => Coenzyme A + TG(12:0/12:0/22:1(13Z))
Paullinoyl-CoA + DG(12:0/14:0/0:0) => Coenzyme A + TG(12:0/14:0/20:1(13Z))
Eicosanoyl-CoA + DG(12:0/14:1(9Z)/0:0) => Coenzyme A + TG(12:0/14:1(9Z)/20:0)
Oleoyl-CoA + DG(12:0/16:0/0:0) => Coenzyme A + TG(12:0/16:0/18:1(9Z))
Stearoyl-CoA + DG(12:0/16:1(9Z)/0:0) => Coenzyme A + TG(12:0/16:1(9Z)/18:0)
Oleoyl-CoA + DG(14:0/14:0/0:0) => Coenzyme A + TG(14:0/14:0/18:1(9Z))
Stearoyl-CoA + DG(14:0/14:1(9Z)/0:0) => Coenzyme A + TG(14:0/14:1(9Z)/18:0)
Palmitoleyl-CoA + DG(14:0/16:0/0:0) => Coenzyme A + TG(14:0/16:0/16:1(9Z))
Palmityl-CoA + DG(14:1(9Z)/16:0/0:0) => Coenzyme A + TG(14:1(9Z)/16:0/16:0)
Palmitoleyl-CoA + DG(15:0/15:0/0:0) => Coenzyme A + TG(15:0/15:0/16:1(9Z))
Palmityl-CoA + DG(15:0/15:1(9Z)/0:0) => Coenzyme A + TG(15:0/15:1(9Z)/16:0)
Erucoyl-CoA + DG(10:0/14:1(9Z)/0:0) => Coenzyme A + TG(10:0/14:1(9Z)/22:1(13Z))
Paullinoyl-CoA + DG(10:0/16:1(9Z)/0:0) => Coenzyme A + TG(10:0/16:1(9Z)/20:1(13Z))
Oleoyl-CoA + DG(10:0/18:1(9Z)/0:0) => Coenzyme A + TG(10:0/18:1(9Z)/18:1(9Z))
Paullinoyl-CoA + DG(12:0/14:1(9Z)/0:0) => Coenzyme A + TG(12:0/14:1(9Z)/20:1(13Z))
Oleoyl-CoA + DG(12:0/16:1(9Z)/0:0) => Coenzyme A + TG(12:0/16:1(9Z)/18:1(9Z))
Oleoyl-CoA + DG(14:0/14:1(9Z)/0:0) => Coenzyme A + TG(14:0/14:1(9Z)/18:1(9Z))
Palmitoleyl-CoA + DG(14:0/16:1(9Z)/0:0) => Coenzyme A + TG(14:0/16:1(9Z)/16:1(9Z))
Stearoyl-CoA + DG(14:1(9Z)/14:1(9Z)/0:0) => Coenzyme A + TG(14:1(9Z)/14:1(9Z)/18:0)
Palmitoleyl-CoA + DG(14:1(9Z)/16:0/0:0) => Coenzyme A + TG(14:1(9Z)/16:0/16:1(9Z))
Palmitoleyl-CoA + DG(15:0/15:1(9Z)/0:0) => Coenzyme A + TG(15:0/15:1(9Z)/16:1(9Z))
Palmityl-CoA + DG(15:1(9Z)/15:1(9Z)/0:0) => Coenzyme A + TG(15:1(9Z)/15:1(9Z)/16:0)
Heptacosanoyl-CoA + DG(10:0/10:0/0:0) => Coenzyme A + TG(10:0/10:0/27:0)
Pentacosanoyl-CoA + DG(10:0/12:0/0:0) => Coenzyme A + TG(10:0/12:0/25:0)
Docosanoyl-CoA + DG(10:0/15:0/0:0) => Coenzyme A + TG(10:0/15:0/22:0)
Eicosanoyl-CoA + DG(12:0/15:0/0:0) => Coenzyme A + TG(12:0/15:0/20:0)
Stearoyl-CoA + DG(14:0/15:0/0:0) => Coenzyme A + TG(14:0/15:0/18:0)
Palmityl-CoA + DG(15:0/16:0/0:0) => Coenzyme A + TG(15:0/16:0/16:0)
Octacosanoyl-CoA + DG(10:0/10:0/0:0) => Coenzyme A + TG(10:0/10:0/28:0)
Hexacosanoyl-CoA  + DG(10:0/12:0/0:0) => Coenzyme A + TG(10:0/12:0/26:0)
Tetracosanoyl-CoA   + DG(10:0/14:0/0:0) => Coenzyme A + TG(10:0/14:0/24:0)
Docosanoyl-CoA + DG(10:0/16:0/0:0) => Coenzyme A + TG(10:0/16:0/22:0)
Eicosanoyl-CoA + DG(10:0/18:0/0:0) => Coenzyme A + TG(10:0/18:0/20:0)
Tetracosanoyl-CoA   + DG(12:0/12:0/0:0) => Coenzyme A + TG(12:0/12:0/24:0)
Docosanoyl-CoA + DG(12:0/14:0/0:0) => Coenzyme A + TG(12:0/14:0/22:0)
Eicosanoyl-CoA + DG(12:0/16:0/0:0) => Coenzyme A + TG(12:0/16:0/20:0)
Stearoyl-CoA + DG(12:0/18:0/0:0) => Coenzyme A + TG(12:0/18:0/18:0)
Eicosanoyl-CoA + DG(14:0/14:0/0:0) => Coenzyme A + TG(14:0/14:0/20:0)
Stearoyl-CoA + DG(14:0/16:0/0:0) => Coenzyme A + TG(14:0/16:0/18:0)
Stearoyl-CoA + DG(15:0/15:0/0:0) => Coenzyme A + TG(15:0/15:0/18:0)
Palmityl-CoA + DG(16:0/16:0/0:0) => Coenzyme A + TG(16:0/16:0/16:0)
Nonacosanoyl-CoA + DG(10:0/10:0/0:0) => Coenzyme A + TG(10:0/10:0/29:0)
Heptacosanoyl-CoA + DG(10:0/12:0/0:0) => Coenzyme A + TG(10:0/12:0/27:0)
Pentacosanoyl-CoA + DG(10:0/14:0/0:0) => Coenzyme A + TG(10:0/14:0/25:0)
Tetracosanoyl-CoA   + DG(10:0/15:0/0:0) => Coenzyme A + TG(10:0/15:0/24:0)
Pentacosanoyl-CoA + DG(12:0/12:0/0:0) => Coenzyme A + TG(12:0/12:0/25:0)
Docosanoyl-CoA + DG(12:0/15:0/0:0) => Coenzyme A + TG(12:0/15:0/22:0)
Eicosanoyl-CoA + DG(14:0/15:0/0:0) => Coenzyme A + TG(14:0/15:0/20:0)
Stearoyl-CoA + DG(15:0/16:0/0:0) => Coenzyme A + TG(15:0/16:0/18:0)
Triacontanoyl-CoA + DG(10:0/10:0/0:0) => Coenzyme A + TG(10:0/10:0/30:0)
Octacosanoyl-CoA + DG(10:0/12:0/0:0) => Coenzyme A + TG(10:0/12:0/28:0)
Hexacosanoyl-CoA  + DG(10:0/14:0/0:0) => Coenzyme A + TG(10:0/14:0/26:0)
Pentacosanoyl-CoA + DG(10:0/15:0/0:0) => Coenzyme A + TG(10:0/15:0/25:0)
Tetracosanoyl-CoA   + DG(10:0/16:0/0:0) => Coenzyme A + TG(10:0/16:0/24:0)
Docosanoyl-CoA + DG(10:0/18:0/0:0) => Coenzyme A + TG(10:0/18:0/22:0)
Eicosanoyl-CoA + DG(10:0/20:0/0:0) => Coenzyme A + TG(10:0/20:0/20:0)
Hexacosanoyl-CoA  + DG(12:0/12:0/0:0) => Coenzyme A + TG(12:0/12:0/26:0)
Tetracosanoyl-CoA   + DG(12:0/14:0/0:0) => Coenzyme A + TG(12:0/14:0/24:0)
Docosanoyl-CoA + DG(12:0/16:0/0:0) => Coenzyme A + TG(12:0/16:0/22:0)
Eicosanoyl-CoA + DG(12:0/18:0/0:0) => Coenzyme A + TG(12:0/18:0/20:0)
Docosanoyl-CoA + DG(14:0/14:0/0:0) => Coenzyme A + TG(14:0/14:0/22:0)
Eicosanoyl-CoA + DG(14:0/16:0/0:0) => Coenzyme A + TG(14:0/16:0/20:0)
Stearoyl-CoA + DG(14:0/18:0/0:0) => Coenzyme A + TG(14:0/18:0/18:0)
Eicosanoyl-CoA + DG(15:0/15:0/0:0) => Coenzyme A + TG(15:0/15:0/20:0)
Stearoyl-CoA + DG(16:0/16:0/0:0) => Coenzyme A + TG(16:0/16:0/18:0)
Nonacosanoyl-CoA + DG(10:0/12:0/0:0) => Coenzyme A + TG(10:0/12:0/29:0)
Heptacosanoyl-CoA + DG(10:0/14:0/0:0) => Coenzyme A + TG(10:0/14:0/27:0)
Hexacosanoyl-CoA  + DG(10:0/15:0/0:0) => Coenzyme A + TG(10:0/15:0/26:0)
Pentacosanoyl-CoA + DG(10:0/16:0/0:0) => Coenzyme A + TG(10:0/16:0/25:0)
Heptacosanoyl-CoA + DG(12:0/12:0/0:0) => Coenzyme A + TG(12:0/12:0/27:0)
Pentacosanoyl-CoA + DG(12:0/14:0/0:0) => Coenzyme A + TG(12:0/14:0/25:0)
Tetracosanoyl-CoA   + DG(12:0/15:0/0:0) => Coenzyme A + TG(12:0/15:0/24:0)
Docosanoyl-CoA + DG(14:0/15:0/0:0) => Coenzyme A + TG(14:0/15:0/22:0)
Eicosanoyl-CoA + DG(15:0/16:0/0:0) => Coenzyme A + TG(15:0/16:0/20:0)
Stearoyl-CoA + DG(15:0/18:0/0:0) => Coenzyme A + TG(15:0/18:0/18:0)
Triacontanoyl-CoA + DG(10:0/12:0/0:0) => Coenzyme A + TG(10:0/12:0/30:0)
Octacosanoyl-CoA + DG(10:0/14:0/0:0) => Coenzyme A + TG(10:0/14:0/28:0)
Heptacosanoyl-CoA + DG(10:0/15:0/0:0) => Coenzyme A + TG(10:0/15:0/27:0)
Hexacosanoyl-CoA  + DG(10:0/16:0/0:0) => Coenzyme A + TG(10:0/16:0/26:0)
Tetracosanoyl-CoA   + DG(10:0/18:0/0:0) => Coenzyme A + TG(10:0/18:0/24:0)
Docosanoyl-CoA + DG(10:0/20:0/0:0) => Coenzyme A + TG(10:0/20:0/22:0)
Octacosanoyl-CoA + DG(12:0/12:0/0:0) => Coenzyme A + TG(12:0/12:0/28:0)
Hexacosanoyl-CoA  + DG(12:0/14:0/0:0) => Coenzyme A + TG(12:0/14:0/26:0)
Pentacosanoyl-CoA + DG(12:0/15:0/0:0) => Coenzyme A + TG(12:0/15:0/25:0)
Tetracosanoyl-CoA   + DG(12:0/16:0/0:0) => Coenzyme A + TG(12:0/16:0/24:0)
Docosanoyl-CoA + DG(12:0/18:0/0:0) => Coenzyme A + TG(12:0/18:0/22:0)
Eicosanoyl-CoA + DG(12:0/20:0/0:0) => Coenzyme A + TG(12:0/20:0/20:0)
Tetracosanoyl-CoA   + DG(14:0/14:0/0:0) => Coenzyme A + TG(14:0/14:0/24:0)
Docosanoyl-CoA + DG(14:0/16:0/0:0) => Coenzyme A + TG(14:0/16:0/22:0)
Eicosanoyl-CoA + DG(14:0/18:0/0:0) => Coenzyme A + TG(14:0/18:0/20:0)
Docosanoyl-CoA + DG(15:0/15:0/0:0) => Coenzyme A + TG(15:0/15:0/22:0)
Eicosanoyl-CoA + DG(16:0/16:0/0:0) => Coenzyme A + TG(16:0/16:0/20:0)
Stearoyl-CoA + DG(16:0/18:0/0:0) => Coenzyme A + TG(16:0/18:0/18:0)
Nonacosanoyl-CoA + DG(10:0/14:0/0:0) => Coenzyme A + TG(10:0/14:0/29:0)
Octacosanoyl-CoA + DG(10:0/15:0/0:0) => Coenzyme A + TG(10:0/15:0/28:0)
Heptacosanoyl-CoA + DG(10:0/16:0/0:0) => Coenzyme A + TG(10:0/16:0/27:0)
Pentacosanoyl-CoA + DG(10:0/18:0/0:0) => Coenzyme A + TG(10:0/18:0/25:0)
Nonacosanoyl-CoA + DG(12:0/12:0/0:0) => Coenzyme A + TG(12:0/12:0/29:0)
Heptacosanoyl-CoA + DG(12:0/14:0/0:0) => Coenzyme A + TG(12:0/14:0/27:0)
Hexacosanoyl-CoA  + DG(12:0/15:0/0:0) => Coenzyme A + TG(12:0/15:0/26:0)
Pentacosanoyl-CoA + DG(12:0/16:0/0:0) => Coenzyme A + TG(12:0/16:0/25:0)
Pentacosanoyl-CoA + DG(14:0/14:0/0:0) => Coenzyme A + TG(14:0/14:0/25:0)
Tetracosanoyl-CoA   + DG(14:0/15:0/0:0) => Coenzyme A + TG(14:0/15:0/24:0)
Docosanoyl-CoA + DG(15:0/16:0/0:0) => Coenzyme A + TG(15:0/16:0/22:0)
Eicosanoyl-CoA + DG(15:0/18:0/0:0) => Coenzyme A + TG(15:0/18:0/20:0)
Triacontanoyl-CoA + DG(10:0/14:0/0:0) => Coenzyme A + TG(10:0/14:0/30:0)
Nonacosanoyl-CoA + DG(10:0/15:0/0:0) => Coenzyme A + TG(10:0/15:0/29:0)
Octacosanoyl-CoA + DG(10:0/16:0/0:0) => Coenzyme A + TG(10:0/16:0/28:0)
Hexacosanoyl-CoA  + DG(10:0/18:0/0:0) => Coenzyme A + TG(10:0/18:0/26:0)
Tetracosanoyl-CoA   + DG(10:0/20:0/0:0) => Coenzyme A + TG(10:0/20:0/24:0)
Docosanoyl-CoA + DG(10:0/22:0/0:0) => Coenzyme A + TG(10:0/22:0/22:0)
Triacontanoyl-CoA + DG(12:0/12:0/0:0) => Coenzyme A + TG(12:0/12:0/30:0)
Octacosanoyl-CoA + DG(12:0/14:0/0:0) => Coenzyme A + TG(12:0/14:0/28:0)
Heptacosanoyl-CoA + DG(12:0/15:0/0:0) => Coenzyme A + TG(12:0/15:0/27:0)
Hexacosanoyl-CoA  + DG(12:0/16:0/0:0) => Coenzyme A + TG(12:0/16:0/26:0)
Tetracosanoyl-CoA   + DG(12:0/18:0/0:0) => Coenzyme A + TG(12:0/18:0/24:0)
Docosanoyl-CoA + DG(12:0/20:0/0:0) => Coenzyme A + TG(12:0/20:0/22:0)
Hexacosanoyl-CoA  + DG(14:0/14:0/0:0) => Coenzyme A + TG(14:0/14:0/26:0)
Pentacosanoyl-CoA + DG(14:0/15:0/0:0) => Coenzyme A + TG(14:0/15:0/25:0)
Tetracosanoyl-CoA   + DG(14:0/16:0/0:0) => Coenzyme A + TG(14:0/16:0/24:0)
Docosanoyl-CoA + DG(14:0/18:0/0:0) => Coenzyme A + TG(14:0/18:0/22:0)
Eicosanoyl-CoA + DG(14:0/20:0/0:0) => Coenzyme A + TG(14:0/20:0/20:0)
Tetracosanoyl-CoA   + DG(15:0/15:0/0:0) => Coenzyme A + TG(15:0/15:0/24:0)
Docosanoyl-CoA + DG(16:0/16:0/0:0) => Coenzyme A + TG(16:0/16:0/22:0)
Eicosanoyl-CoA + DG(16:0/18:0/0:0) => Coenzyme A + TG(16:0/18:0/20:0)
Stearoyl-CoA + DG(18:0/18:0/0:0) => Coenzyme A + TG(18:0/18:0/18:0)
Triacontanoyl-CoA + DG(10:0/15:0/0:0) => Coenzyme A + TG(10:0/15:0/30:0)
Nonacosanoyl-CoA + DG(10:0/16:0/0:0) => Coenzyme A + TG(10:0/16:0/29:0)
Heptacosanoyl-CoA + DG(10:0/18:0/0:0) => Coenzyme A + TG(10:0/18:0/27:0)
Pentacosanoyl-CoA + DG(10:0/20:0/0:0) => Coenzyme A + TG(10:0/20:0/25:0)
Nonacosanoyl-CoA + DG(12:0/14:0/0:0) => Coenzyme A + TG(12:0/14:0/29:0)
Octacosanoyl-CoA + DG(12:0/15:0/0:0) => Coenzyme A + TG(12:0/15:0/28:0)
Heptacosanoyl-CoA + DG(12:0/16:0/0:0) => Coenzyme A + TG(12:0/16:0/27:0)
Pentacosanoyl-CoA + DG(12:0/18:0/0:0) => Coenzyme A + TG(12:0/18:0/25:0)
Heptacosanoyl-CoA + DG(14:0/14:0/0:0) => Coenzyme A + TG(14:0/14:0/27:0)
Hexacosanoyl-CoA  + DG(14:0/15:0/0:0) => Coenzyme A + TG(14:0/15:0/26:0)
Pentacosanoyl-CoA + DG(14:0/16:0/0:0) => Coenzyme A + TG(14:0/16:0/25:0)
Pentacosanoyl-CoA + DG(15:0/15:0/0:0) => Coenzyme A + TG(15:0/15:0/25:0)
Tetracosanoyl-CoA   + DG(15:0/16:0/0:0) => Coenzyme A + TG(15:0/16:0/24:0)
Docosanoyl-CoA + DG(15:0/18:0/0:0) => Coenzyme A + TG(15:0/18:0/22:0)
Eicosanoyl-CoA + DG(15:0/20:0/0:0) => Coenzyme A + TG(15:0/20:0/20:0)
Triacontanoyl-CoA + DG(10:0/16:0/0:0) => Coenzyme A + TG(10:0/16:0/30:0)
Octacosanoyl-CoA + DG(10:0/18:0/0:0) => Coenzyme A + TG(10:0/18:0/28:0)
Hexacosanoyl-CoA  + DG(10:0/20:0/0:0) => Coenzyme A + TG(10:0/20:0/26:0)
Tetracosanoyl-CoA   + DG(10:0/22:0/0:0) => Coenzyme A + TG(10:0/22:0/24:0)
Triacontanoyl-CoA + DG(12:0/14:0/0:0) => Coenzyme A + TG(12:0/14:0/30:0)
Nonacosanoyl-CoA + DG(12:0/15:0/0:0) => Coenzyme A + TG(12:0/15:0/29:0)
Octacosanoyl-CoA + DG(12:0/16:0/0:0) => Coenzyme A + TG(12:0/16:0/28:0)
Hexacosanoyl-CoA  + DG(12:0/18:0/0:0) => Coenzyme A + TG(12:0/18:0/26:0)
Tetracosanoyl-CoA   + DG(12:0/20:0/0:0) => Coenzyme A + TG(12:0/20:0/24:0)
Docosanoyl-CoA + DG(12:0/22:0/0:0) => Coenzyme A + TG(12:0/22:0/22:0)
Octacosanoyl-CoA + DG(14:0/14:0/0:0) => Coenzyme A + TG(14:0/14:0/28:0)
Heptacosanoyl-CoA + DG(14:0/15:0/0:0) => Coenzyme A + TG(14:0/15:0/27:0)
Hexacosanoyl-CoA  + DG(14:0/16:0/0:0) => Coenzyme A + TG(14:0/16:0/26:0)
Tetracosanoyl-CoA   + DG(14:0/18:0/0:0) => Coenzyme A + TG(14:0/18:0/24:0)
Docosanoyl-CoA + DG(14:0/20:0/0:0) => Coenzyme A + TG(14:0/20:0/22:0)
Hexacosanoyl-CoA  + DG(15:0/15:0/0:0) => Coenzyme A + TG(15:0/15:0/26:0)
Pentacosanoyl-CoA + DG(15:0/16:0/0:0) => Coenzyme A + TG(15:0/16:0/25:0)
Tetracosanoyl-CoA   + DG(16:0/16:0/0:0) => Coenzyme A + TG(16:0/16:0/24:0)
Docosanoyl-CoA + DG(16:0/18:0/0:0) => Coenzyme A + TG(16:0/18:0/22:0)
Eicosanoyl-CoA + DG(16:0/20:0/0:0) => Coenzyme A + TG(16:0/20:0/20:0)
Eicosanoyl-CoA + DG(18:0/18:0/0:0) => Coenzyme A + TG(18:0/18:0/20:0)
Nonacosanoyl-CoA + DG(10:0/18:0/0:0) => Coenzyme A + TG(10:0/18:0/29:0)
Heptacosanoyl-CoA + DG(10:0/20:0/0:0) => Coenzyme A + TG(10:0/20:0/27:0)
Pentacosanoyl-CoA + DG(10:0/22:0/0:0) => Coenzyme A + TG(10:0/22:0/25:0)
Triacontanoyl-CoA + DG(12:0/15:0/0:0) => Coenzyme A + TG(12:0/15:0/30:0)
Nonacosanoyl-CoA + DG(12:0/16:0/0:0) => Coenzyme A + TG(12:0/16:0/29:0)
Heptacosanoyl-CoA + DG(12:0/18:0/0:0) => Coenzyme A + TG(12:0/18:0/27:0)
Pentacosanoyl-CoA + DG(12:0/20:0/0:0) => Coenzyme A + TG(12:0/20:0/25:0)
Nonacosanoyl-CoA + DG(14:0/14:0/0:0) => Coenzyme A + TG(14:0/14:0/29:0)
Octacosanoyl-CoA + DG(14:0/15:0/0:0) => Coenzyme A + TG(14:0/15:0/28:0)
Heptacosanoyl-CoA + DG(14:0/16:0/0:0) => Coenzyme A + TG(14:0/16:0/27:0)
Pentacosanoyl-CoA + DG(14:0/18:0/0:0) => Coenzyme A + TG(14:0/18:0/25:0)
Heptacosanoyl-CoA + DG(15:0/15:0/0:0) => Coenzyme A + TG(15:0/15:0/27:0)
Hexacosanoyl-CoA  + DG(15:0/16:0/0:0) => Coenzyme A + TG(15:0/16:0/26:0)
Tetracosanoyl-CoA   + DG(15:0/18:0/0:0) => Coenzyme A + TG(15:0/18:0/24:0)
Docosanoyl-CoA + DG(15:0/20:0/0:0) => Coenzyme A + TG(15:0/20:0/22:0)
Pentacosanoyl-CoA + DG(16:0/16:0/0:0) => Coenzyme A + TG(16:0/16:0/25:0)